Glycine, serine and threonine metabolism in Lactobacillus gasseri
Subsystem of Lactobacillus gasseri SJ-9E-US (Tjmoutinho/Lactobacillus), a genome-scale metabolic model of Lactobacillus gasseri. It holds 11 reactions and 9 genes.
The model file names no subsystems; reactions are grouped by the subsystem or pathway that their identifiers have in BiGG, VMH, KEGG or MetaCyc, so a group may be only a fragment of its pathway.

1. ATP:L-aspartate 4-phosphotransferase (rxn00337_c), EC 2.7.2.4
   ATP + L-Aspartate ⇌ ADP + 4-Phospho-L-aspartate  (cytosol)
   Genes: 575603_._3_._peg_._500

2. L-Aspartate-4-semialdehyde:NADP+ oxidoreductase (phosphorylating) (rxn01643_c), EC 1.2.1.11
   NADPH + H+ + 4-Phospho-L-aspartate → NADP + Phosphate + L-Aspartate4-semialdehyde  (cytosol)
   Genes: 575603_._3_._peg_._499 or 575603_._3_._peg_._499

3. L-Homoserine:NAD+ oxidoreductase (rxn01301_c), EC 1.1.1.3
   NAD + L-Homoserine ⇌ NADH + H+ + L-Aspartate4-semialdehyde  (cytosol)
   Genes: 575603_._3_._peg_._497 or 575603_._3_._peg_._497

4. L-Homoserine:NADP+ oxidoreductase (rxn01302_c), EC 1.1.1.3
   NADP + L-Homoserine ⇌ NADPH + H+ + L-Aspartate4-semialdehyde  (cytosol)
   Genes: 575603_._3_._peg_._497 or 575603_._3_._peg_._497

5. ATP:(R)-glycerate 3-phosphotransferase (rxn01102_c), EC 2.7.1.31
   ATP + Glycerate ⇌ ADP + H+ + 3-Phosphoglycerate  (cytosol)
   Genes: 575603_._3_._peg_._1038 or 575603_._3_._peg_._158

6. ATP:L-homoserine O-phosphotransferase (rxn01300_c), EC 2.7.1.39
   ATP + L-Homoserine ⇌ ADP + H+ + O-Phospho-L-homoserine  (cytosol)
   Genes: 575603_._3_._peg_._496

7. O-phospho-L-homoserine phosphate-lyase (adding water;L-threonine-forming) (rxn01069_c), EC 4.2.3.1, 4.2.99.2
   H2O + O-Phospho-L-homoserine → Phosphate + L-Threonine  (cytosol)
   Genes: 575603_._3_._peg_._498

8. rxn12191 (rxn12191_c), EC 1.1.1.-, 1.1.1.1
   NADP + Choline ⇌ NADPH + H+ + Betaine aldehyde  (cytosol)
   Genes: 575603_._3_._peg_._937

9. choline dehydrogenase (rxn10770_c), EC 1.1.1.1
   NAD + Choline ⇌ NADH + H+ + Betaine aldehyde  (cytosol)
   Genes: 575603_._3_._peg_._937

10. S-Adenosyl-L-methionine:glycine N-methyltransferase (rxn00270_c), EC 2.1.1.156, 2.1.1.162, 2.1.1.20
   S-Adenosyl-homocysteine + H+ + Sarcosine → S-Adenosyl-L-methionine + Glycine  (cytosol)

11. 5,10-Methylenetetrahydrofolate:glycine hydroxymethyltransferase (rxn00692_c), EC 2.1.2.1
   H2O + Glycine + 5-10-Methylenetetrahydrofolate ⇌ L-Serine + Tetrahydrofolate  (cytosol)
   Genes: 575603_._3_._peg_._1128